One subsystem of outputB (diCenzo-GC/Tn-Core), a genome-scale metabolic model of an organism or community that the file does not name: 18 reactions and 16 genes.
The model file names no subsystems; reactions are grouped by the subsystem or pathway that their identifiers have in BiGG, VMH, KEGG or MetaCyc, so a group may be only a fragment of its pathway.

1. Phosphoenolpyruvate:D-erythrose-4-phosphate, EC 2.5.1.54, 4.1.2.15
   H2O + Phosphoenolpyruvate + D-Erythrose4-phosphate -> H+ + Phosphate + DAHP  (cytosol)
   Genes: smc00155

2. 2-Dehydro-3-deoxy-D-arabino-heptonate 7-phosphate phosphate-lyase, EC 4.2.3.4
   DAHP -> H+ + Phosphate + 5-Dehydroquinate  (cytosol)
   Genes: smc00696

3. 3-Dehydroquinate hydro-lyase, EC 4.2.1.10
   5-Dehydroquinate -> H2O + 3-Dehydroshikimate  (cytosol)
   Genes: smc01343

4. Shikimate:NADP+ 5-oxidoreductase, EC 1.1.1.25, 1.1.1.282
   NADP + Shikimate <-> H+ + NADPH + 3-Dehydroshikimate  (cytosol)
   Genes: smc02791

5. ATP:shikimate 3-phosphotransferase, EC 2.7.1.71
   ATP + Shikimate <-> ADP + 3-phosphoshikimate  (cytosol)
   Genes: smc00695

6. Phosphoenolpyruvate:3-phosphoshikimate, EC 2.5.1.19
   Phosphoenolpyruvate + 3-phosphoshikimate -> H+ + Phosphate + 5-O--1-Carboxyvinyl-3-phosphoshikimate  (cytosol)
   Genes: smc00333

7. 5-O-(1-Carboxyvinyl)-3-phosphoshikimate phosphate-lyase, EC 4.2.3.5
   5-O--1-Carboxyvinyl-3-phosphoshikimate -> H+ + Phosphate + Chorismate  (cytosol)
   Genes: smc00007

8. Chorismate pyruvate-lyase (amino-accepting), EC 4.1.3.27
   NH3 + Chorismate -> H+ + H2O + Pyruvate + Anthranilate  (cytosol)
   Genes: smc02725 and smc02725

9. N-(5-Phospho-D-ribosyl)anthranilate:pyrophosphate, EC 2.4.2.18
   PRPP + Anthranilate -> PPi + N-5-phosphoribosyl-anthranilate  (cytosol)
   Genes: smc00235

10. N-(5-Phospho-beta-D-ribosyl)anthranilate ketol-isomerase, EC 5.3.1.24
   N-5-phosphoribosyl-anthranilate <-> 1-(2-carboxyphenylamino)-1-deoxyribulose 5-phosphate  (cytosol)
   Genes: smc02767

11. 1-(2-Carboxyphenylamino)-1-deoxy-D-ribulose-5-phosphate, EC 4.1.1.48
   H+ + 1-(2-carboxyphenylamino)-1-deoxyribulose 5-phosphate -> CO2 + H2O + Indoleglycerol phosphate  (cytosol)
   Genes: smc00236

12. (1S,2R)-1-C-(indol-3-yl)glycerol 3-phosphate, EC 4.1.2.8, 4.2.1.20
   Indoleglycerol phosphate <-> Glyceraldehyde3-phosphate + indol  (cytosol)
   Genes: smc02765 and smc02766

13. L-Serine hydro-lyase (adding indoleglycerol-phosphate), EC 4.2.1.122, 4.2.1.20
   L-Serine + indol -> H2O + L-Tryptophan  (cytosol)
   Genes: smc02765 and smc02766

14. Chorismate pyruvate-lyase (amino-accepting), EC 4.1.3.27
   L-Glutamine + Chorismate -> H+ + L-Glutamate + Pyruvate + Anthranilate  (cytosol)
   Genes: smc02725 and smc02725

15. Chorismate pyruvatemutase, EC 5.4.99.5
   Chorismate -> Prephenate  (cytosol)
   Genes: smc03858

16. Prephenate hydro-lyase (decarboxylating), EC 4.2.1.51, 4.2.1.91
   H+ + Prephenate -> CO2 + H2O + Phenylpyruvate  (cytosol)
   Genes: smc02899

17. Prephenate:NADP+ oxidoreductase(decarboxylating), EC 1.3.1.13
   NADP + Prephenate -> CO2 + NADPH + p-hydroxyphenylpyruvate  (cytosol)
   Genes: smc00711

18. Prephenate:NAD+ oxidoreductase(decarboxylating), EC 1.3.1.12
   NAD + Prephenate -> CO2 + NADH + p-hydroxyphenylpyruvate  (cytosol)
   Genes: smc00711

Subsystem: Phenylalanine, tyrosine and tryptophan biosynthesis